AGORA2 Burkholderia cenocepacia PC184: Bile acid synthesis
Organism: Burkholderia cenocepacia PC184
3 reactions and 19 genes.

- H+ + NADPH + O2 + (24S)-24-hydroxycholesterol => H2O + NADP+ + (24S)-7alpha,24-dihydroxycholesterol in the cytosol. 24-Hydroxycholesterol 7Alpha-Hydroxylase (EC 1.14.13.99), encoded by WP_050766526.1 or WP_034175434.1.
- choloyl-CoA(4-) + H2O => Cholate + CoA + H+ in the cytosol. Palmitoyl Coenzyme A Hydrolase, encoded by WP_006476108.1 or BCPG_RS27090.
- NAD+ + 5beta-cholestane-3alpha,7alpha,26-triol <=> H+ + NADH + 3alpha,7alpha-dihydroxy-5beta-cholestan-26-al in the cytosol. Alcohol Dehydrogenase Bile Acid Biosynthesis, encoded by WP_006479284.1 or WP_006479017.1 or BCPG_RS21665 or BCPG_RS08955 or WP_006479838.1 or WP_006480411.1 or WP_006476393.1 or WL90_RS13960 or WP_034174722.1 or BCPG_RS18785 or WP_027810190.1 or WP_006479831.1 or BCPG_RS17165 or WP_006479164.1 or BCPG_RS21215.